Platelet glycoprotein 4 (gene CD36, UniProt P16671, HMDBP02136, locus 7q11.2); also called CD36 antigen, FAT, Fatty acid translocase, GPIIIB, GPIV, Glycoprotein IIIb, Leukocyte differentiation antigen CD36, PAS IV, PAS-4 protein, Platelet collagen receptor, Platelet glycoprotein IV, Thrombospondin receptor (part 29 of 36)

Organism: Homo sapiens

Associated metabolites:
TG(20:2n6/20:3n6/20:3n6) (PMID 22753953); TG(20:2n6/20:3n6/20:4(5Z,8Z,11Z,14Z)) (PMID 22753953); TG(20:2n6/20:3n6/22:2(13Z,16Z)) (PMID 22753953); TG(20:2n6/20:3n6/22:4(7Z,10Z,13Z,16Z)) (PMID 22753953); TG(20:2n6/20:3n6/22:5(4Z,7Z,10Z,13Z,16Z)) (PMID 22753953); TG(20:2n6/20:3n6/18:3(9Z,12Z,15Z)) (PMID 22753953); TG(20:2n6/20:3n6/18:4(6Z,9Z,12Z,15Z)) (PMID 22753953); TG(20:2n6/20:3n6/20:4(8Z,11Z,14Z,17Z)) (PMID 22753953); TG(20:2n6/20:3n6/20:5(5Z,8Z,11Z,14Z,17Z)) (PMID 22753953); TG(20:2n6/20:3n6/22:5(7Z,10Z,13Z,16Z,19Z)) (PMID 22753953); TG(20:2n6/20:3n6/22:6(4Z,7Z,10Z,13Z,16Z,19Z)) (PMID 22753953); TG(20:2n6/20:3n6/O-18:0) (PMID 22753953); TG(20:2n6/20:4(5Z,8Z,11Z,14Z)/20:2n6) (PMID 22753953); TG(20:2n6/20:4(5Z,8Z,11Z,14Z)/20:3n6) (PMID 22753953); TG(20:2n6/20:4(5Z,8Z,11Z,14Z)/20:4(5Z,8Z,11Z,14Z)) (PMID 22753953); TG(20:2n6/20:4(5Z,8Z,11Z,14Z)/22:2(13Z,16Z)) (PMID 22753953); TG(20:2n6/20:4(5Z,8Z,11Z,14Z)/22:4(7Z,10Z,13Z,16Z)) (PMID 22753953); TG(20:2n6/20:4(5Z,8Z,11Z,14Z)/22:5(4Z,7Z,10Z,13Z,16Z)) (PMID 22753953); TG(20:2n6/20:4(5Z,8Z,11Z,14Z)/18:3(9Z,12Z,15Z)) (PMID 22753953); TG(20:2n6/20:4(5Z,8Z,11Z,14Z)/18:4(6Z,9Z,12Z,15Z)) (PMID 22753953); TG(20:2n6/20:4(5Z,8Z,11Z,14Z)/20:4(8Z,11Z,14Z,17Z)) (PMID 22753953); TG(20:2n6/20:4(5Z,8Z,11Z,14Z)/20:5(5Z,8Z,11Z,14Z,17Z)) (PMID 22753953); TG(20:2n6/20:4(5Z,8Z,11Z,14Z)/22:5(7Z,10Z,13Z,16Z,19Z)) (PMID 22753953); TG(20:2n6/20:4(5Z,8Z,11Z,14Z)/22:6(4Z,7Z,10Z,13Z,16Z,19Z)) (PMID 22753953); TG(20:2n6/20:4(5Z,8Z,11Z,14Z)/O-18:0) (PMID 22753953); TG(20:2n6/22:2(13Z,16Z)/20:2n6) (PMID 22753953); TG(20:2n6/22:2(13Z,16Z)/20:3n6) (PMID 22753953); TG(20:2n6/22:2(13Z,16Z)/20:4(5Z,8Z,11Z,14Z)) (PMID 22753953); TG(20:2n6/22:2(13Z,16Z)/22:2(13Z,16Z)) (PMID 22753953); TG(20:2n6/22:2(13Z,16Z)/22:4(7Z,10Z,13Z,16Z)) (PMID 22753953); TG(20:2n6/22:2(13Z,16Z)/22:5(4Z,7Z,10Z,13Z,16Z)) (PMID 22753953); TG(20:2n6/22:2(13Z,16Z)/18:3(9Z,12Z,15Z)) (PMID 22753953); TG(20:2n6/22:2(13Z,16Z)/18:4(6Z,9Z,12Z,15Z)) (PMID 22753953); TG(20:2n6/22:2(13Z,16Z)/20:4(8Z,11Z,14Z,17Z)) (PMID 22753953); TG(20:2n6/22:2(13Z,16Z)/20:5(5Z,8Z,11Z,14Z,17Z)) (PMID 22753953); TG(20:2n6/22:2(13Z,16Z)/22:5(7Z,10Z,13Z,16Z,19Z)) (PMID 22753953); TG(20:2n6/22:2(13Z,16Z)/22:6(4Z,7Z,10Z,13Z,16Z,19Z)) (PMID 22753953); TG(20:2n6/22:2(13Z,16Z)/O-18:0) (PMID 22753953); TG(20:2n6/22:4(7Z,10Z,13Z,16Z)/20:2n6) (PMID 22753953); TG(20:2n6/22:4(7Z,10Z,13Z,16Z)/20:3n6) (PMID 22753953); TG(20:2n6/22:4(7Z,10Z,13Z,16Z)/20:4(5Z,8Z,11Z,14Z)) (PMID 22753953); TG(20:2n6/22:4(7Z,10Z,13Z,16Z)/22:2(13Z,16Z)) (PMID 22753953); TG(20:2n6/22:4(7Z,10Z,13Z,16Z)/22:4(7Z,10Z,13Z,16Z)) (PMID 22753953); TG(20:2n6/22:4(7Z,10Z,13Z,16Z)/22:5(4Z,7Z,10Z,13Z,16Z)) (PMID 22753953); TG(20:2n6/22:4(7Z,10Z,13Z,16Z)/18:3(9Z,12Z,15Z)) (PMID 22753953); TG(20:2n6/22:4(7Z,10Z,13Z,16Z)/18:4(6Z,9Z,12Z,15Z)) (PMID 22753953); TG(20:2n6/22:4(7Z,10Z,13Z,16Z)/20:4(8Z,11Z,14Z,17Z)) (PMID 22753953); TG(20:2n6/22:4(7Z,10Z,13Z,16Z)/20:5(5Z,8Z,11Z,14Z,17Z)) (PMID 22753953); TG(20:2n6/22:4(7Z,10Z,13Z,16Z)/22:5(7Z,10Z,13Z,16Z,19Z)) (PMID 22753953); TG(20:2n6/22:4(7Z,10Z,13Z,16Z)/22:6(4Z,7Z,10Z,13Z,16Z,19Z)) (PMID 22753953); TG(20:2n6/22:4(7Z,10Z,13Z,16Z)/O-18:0) (PMID 22753953); TG(20:2n6/22:5(4Z,7Z,10Z,13Z,16Z)/20:2n6) (PMID 22753953); TG(20:2n6/22:5(4Z,7Z,10Z,13Z,16Z)/20:3n6) (PMID 22753953); TG(20:2n6/22:5(4Z,7Z,10Z,13Z,16Z)/20:4(5Z,8Z,11Z,14Z)) (PMID 22753953); TG(20:2n6/22:5(4Z,7Z,10Z,13Z,16Z)/22:2(13Z,16Z)) (PMID 22753953); TG(20:2n6/22:5(4Z,7Z,10Z,13Z,16Z)/22:4(7Z,10Z,13Z,16Z)) (PMID 22753953); TG(20:2n6/22:5(4Z,7Z,10Z,13Z,16Z)/22:5(4Z,7Z,10Z,13Z,16Z)) (PMID 22753953); TG(20:2n6/22:5(4Z,7Z,10Z,13Z,16Z)/18:3(9Z,12Z,15Z)) (PMID 22753953); TG(20:2n6/22:5(4Z,7Z,10Z,13Z,16Z)/18:4(6Z,9Z,12Z,15Z)) (PMID 22753953); TG(20:2n6/22:5(4Z,7Z,10Z,13Z,16Z)/20:4(8Z,11Z,14Z,17Z)) (PMID 22753953); TG(20:2n6/22:5(4Z,7Z,10Z,13Z,16Z)/20:5(5Z,8Z,11Z,14Z,17Z)) (PMID 22753953); TG(20:2n6/22:5(4Z,7Z,10Z,13Z,16Z)/22:5(7Z,10Z,13Z,16Z,19Z)) (PMID 22753953); TG(20:2n6/22:5(4Z,7Z,10Z,13Z,16Z)/22:6(4Z,7Z,10Z,13Z,16Z,19Z)) (PMID 22753953); TG(20:2n6/22:5(4Z,7Z,10Z,13Z,16Z)/O-18:0) (PMID 22753953); TG(20:2n6/18:3(9Z,12Z,15Z)/20:2n6) (PMID 22753953); TG(20:2n6/18:3(9Z,12Z,15Z)/20:3n6) (PMID 22753953); TG(20:2n6/18:3(9Z,12Z,15Z)/20:4(5Z,8Z,11Z,14Z)) (PMID 22753953); TG(20:2n6/18:3(9Z,12Z,15Z)/22:2(13Z,16Z)) (PMID 22753953); TG(20:2n6/18:3(9Z,12Z,15Z)/22:4(7Z,10Z,13Z,16Z)) (PMID 22753953); TG(20:2n6/18:3(9Z,12Z,15Z)/22:5(4Z,7Z,10Z,13Z,16Z)) (PMID 22753953); TG(20:2n6/18:3(9Z,12Z,15Z)/18:3(9Z,12Z,15Z)) (PMID 22753953); TG(20:2n6/18:3(9Z,12Z,15Z)/18:4(6Z,9Z,12Z,15Z)) (PMID 22753953); TG(20:2n6/18:3(9Z,12Z,15Z)/20:4(8Z,11Z,14Z,17Z)) (PMID 22753953); TG(20:2n6/18:3(9Z,12Z,15Z)/20:5(5Z,8Z,11Z,14Z,17Z)) (PMID 22753953); TG(20:2n6/18:3(9Z,12Z,15Z)/22:5(7Z,10Z,13Z,16Z,19Z)) (PMID 22753953); TG(20:2n6/18:3(9Z,12Z,15Z)/22:6(4Z,7Z,10Z,13Z,16Z,19Z)) (PMID 22753953); TG(20:2n6/18:3(9Z,12Z,15Z)/O-18:0) (PMID 22753953); TG(20:2n6/18:4(6Z,9Z,12Z,15Z)/20:2n6) (PMID 22753953); TG(20:2n6/18:4(6Z,9Z,12Z,15Z)/20:3n6) (PMID 22753953); TG(20:2n6/18:4(6Z,9Z,12Z,15Z)/20:4(5Z,8Z,11Z,14Z)) (PMID 22753953); TG(20:2n6/18:4(6Z,9Z,12Z,15Z)/22:2(13Z,16Z)) (PMID 22753953); TG(20:2n6/18:4(6Z,9Z,12Z,15Z)/22:4(7Z,10Z,13Z,16Z)) (PMID 22753953); TG(20:2n6/18:4(6Z,9Z,12Z,15Z)/22:5(4Z,7Z,10Z,13Z,16Z)) (PMID 22753953); TG(20:2n6/18:4(6Z,9Z,12Z,15Z)/18:3(9Z,12Z,15Z)) (PMID 22753953); TG(20:2n6/18:4(6Z,9Z,12Z,15Z)/18:4(6Z,9Z,12Z,15Z)) (PMID 22753953); TG(20:2n6/18:4(6Z,9Z,12Z,15Z)/20:4(8Z,11Z,14Z,17Z)) (PMID 22753953); TG(20:2n6/18:4(6Z,9Z,12Z,15Z)/20:5(5Z,8Z,11Z,14Z,17Z)) (PMID 22753953); TG(20:2n6/18:4(6Z,9Z,12Z,15Z)/22:5(7Z,10Z,13Z,16Z,19Z)) (PMID 22753953); TG(20:2n6/18:4(6Z,9Z,12Z,15Z)/22:6(4Z,7Z,10Z,13Z,16Z,19Z)) (PMID 22753953); TG(20:2n6/18:4(6Z,9Z,12Z,15Z)/O-18:0) (PMID 22753953); TG(20:2n6/20:4(8Z,11Z,14Z,17Z)/20:2n6) (PMID 22753953); TG(20:2n6/20:4(8Z,11Z,14Z,17Z)/20:3n6) (PMID 22753953); TG(20:2n6/20:4(8Z,11Z,14Z,17Z)/20:4(5Z,8Z,11Z,14Z)) (PMID 22753953); TG(20:2n6/20:4(8Z,11Z,14Z,17Z)/22:2(13Z,16Z)) (PMID 22753953); TG(20:2n6/20:4(8Z,11Z,14Z,17Z)/22:4(7Z,10Z,13Z,16Z)) (PMID 22753953); TG(20:2n6/20:4(8Z,11Z,14Z,17Z)/22:5(4Z,7Z,10Z,13Z,16Z)) (PMID 22753953); TG(20:2n6/20:4(8Z,11Z,14Z,17Z)/18:3(9Z,12Z,15Z)) (PMID 22753953); TG(20:2n6/20:4(8Z,11Z,14Z,17Z)/18:4(6Z,9Z,12Z,15Z)) (PMID 22753953); TG(20:2n6/20:4(8Z,11Z,14Z,17Z)/20:4(8Z,11Z,14Z,17Z)) (PMID 22753953); TG(20:2n6/20:4(8Z,11Z,14Z,17Z)/20:5(5Z,8Z,11Z,14Z,17Z)) (PMID 22753953); TG(20:2n6/20:4(8Z,11Z,14Z,17Z)/22:5(7Z,10Z,13Z,16Z,19Z)) (PMID 22753953); TG(20:2n6/20:4(8Z,11Z,14Z,17Z)/22:6(4Z,7Z,10Z,13Z,16Z,19Z)) (PMID 22753953); TG(20:2n6/20:4(8Z,11Z,14Z,17Z)/O-18:0) (PMID 22753953); TG(20:2n6/20:5(5Z,8Z,11Z,14Z,17Z)/20:2n6) (PMID 22753953); TG(20:2n6/20:5(5Z,8Z,11Z,14Z,17Z)/20:3n6) (PMID 22753953); TG(20:2n6/20:5(5Z,8Z,11Z,14Z,17Z)/20:4(5Z,8Z,11Z,14Z)) (PMID 22753953); TG(20:2n6/20:5(5Z,8Z,11Z,14Z,17Z)/22:2(13Z,16Z)) (PMID 22753953); TG(20:2n6/20:5(5Z,8Z,11Z,14Z,17Z)/22:4(7Z,10Z,13Z,16Z)) (PMID 22753953); TG(20:2n6/20:5(5Z,8Z,11Z,14Z,17Z)/22:5(4Z,7Z,10Z,13Z,16Z)) (PMID 22753953); TG(20:2n6/20:5(5Z,8Z,11Z,14Z,17Z)/18:3(9Z,12Z,15Z)) (PMID 22753953); TG(20:2n6/20:5(5Z,8Z,11Z,14Z,17Z)/18:4(6Z,9Z,12Z,15Z)) (PMID 22753953); TG(20:2n6/20:5(5Z,8Z,11Z,14Z,17Z)/20:4(8Z,11Z,14Z,17Z)) (PMID 22753953); TG(20:2n6/20:5(5Z,8Z,11Z,14Z,17Z)/20:5(5Z,8Z,11Z,14Z,17Z)) (PMID 22753953); TG(20:2n6/20:5(5Z,8Z,11Z,14Z,17Z)/22:5(7Z,10Z,13Z,16Z,19Z)) (PMID 22753953); TG(20:2n6/20:5(5Z,8Z,11Z,14Z,17Z)/22:6(4Z,7Z,10Z,13Z,16Z,19Z)) (PMID 22753953); TG(20:2n6/20:5(5Z,8Z,11Z,14Z,17Z)/O-18:0) (PMID 22753953); TG(20:2n6/22:5(7Z,10Z,13Z,16Z,19Z)/20:2n6) (PMID 22753953); TG(20:2n6/22:5(7Z,10Z,13Z,16Z,19Z)/20:3n6) (PMID 22753953); TG(20:2n6/22:5(7Z,10Z,13Z,16Z,19Z)/20:4(5Z,8Z,11Z,14Z)) (PMID 22753953); TG(20:2n6/22:5(7Z,10Z,13Z,16Z,19Z)/22:2(13Z,16Z)) (PMID 22753953); TG(20:2n6/22:5(7Z,10Z,13Z,16Z,19Z)/22:4(7Z,10Z,13Z,16Z)) (PMID 22753953); TG(20:2n6/22:5(7Z,10Z,13Z,16Z,19Z)/22:5(4Z,7Z,10Z,13Z,16Z)) (PMID 22753953); TG(20:2n6/22:5(7Z,10Z,13Z,16Z,19Z)/18:3(9Z,12Z,15Z)) (PMID 22753953); TG(20:2n6/22:5(7Z,10Z,13Z,16Z,19Z)/18:4(6Z,9Z,12Z,15Z)) (PMID 22753953); TG(20:2n6/22:5(7Z,10Z,13Z,16Z,19Z)/20:4(8Z,11Z,14Z,17Z)) (PMID 22753953); TG(20:2n6/22:5(7Z,10Z,13Z,16Z,19Z)/20:5(5Z,8Z,11Z,14Z,17Z)) (PMID 22753953); TG(20:2n6/22:5(7Z,10Z,13Z,16Z,19Z)/22:5(7Z,10Z,13Z,16Z,19Z)) (PMID 22753953); TG(20:2n6/22:5(7Z,10Z,13Z,16Z,19Z)/22:6(4Z,7Z,10Z,13Z,16Z,19Z)) (PMID 22753953); TG(20:2n6/22:5(7Z,10Z,13Z,16Z,19Z)/O-18:0) (PMID 22753953); TG(20:2n6/22:6(4Z,7Z,10Z,13Z,16Z,19Z)/20:2n6) (PMID 22753953); TG(20:2n6/22:6(4Z,7Z,10Z,13Z,16Z,19Z)/20:3n6) (PMID 22753953); TG(20:2n6/22:6(4Z,7Z,10Z,13Z,16Z,19Z)/20:4(5Z,8Z,11Z,14Z)) (PMID 22753953); TG(20:2n6/22:6(4Z,7Z,10Z,13Z,16Z,19Z)/22:2(13Z,16Z)) (PMID 22753953); TG(20:2n6/22:6(4Z,7Z,10Z,13Z,16Z,19Z)/22:4(7Z,10Z,13Z,16Z)) (PMID 22753953); TG(20:2n6/22:6(4Z,7Z,10Z,13Z,16Z,19Z)/22:5(4Z,7Z,10Z,13Z,16Z)) (PMID 22753953); TG(20:2n6/22:6(4Z,7Z,10Z,13Z,16Z,19Z)/18:3(9Z,12Z,15Z)) (PMID 22753953); TG(20:2n6/22:6(4Z,7Z,10Z,13Z,16Z,19Z)/18:4(6Z,9Z,12Z,15Z)) (PMID 22753953); TG(20:2n6/22:6(4Z,7Z,10Z,13Z,16Z,19Z)/20:4(8Z,11Z,14Z,17Z)) (PMID 22753953); TG(20:2n6/22:6(4Z,7Z,10Z,13Z,16Z,19Z)/20:5(5Z,8Z,11Z,14Z,17Z)) (PMID 22753953); TG(20:2n6/22:6(4Z,7Z,10Z,13Z,16Z,19Z)/22:5(7Z,10Z,13Z,16Z,19Z)) (PMID 22753953); TG(20:2n6/22:6(4Z,7Z,10Z,13Z,16Z,19Z)/22:6(4Z,7Z,10Z,13Z,16Z,19Z)) (PMID 22753953); TG(20:2n6/22:6(4Z,7Z,10Z,13Z,16Z,19Z)/O-18:0) (PMID 22753953); TG(20:2n6/O-18:0/20:2n6) (PMID 22753953); TG(20:2n6/O-18:0/20:3n6) (PMID 22753953); TG(20:2n6/O-18:0/20:4(5Z,8Z,11Z,14Z)) (PMID 22753953); TG(20:2n6/O-18:0/22:2(13Z,16Z)) (PMID 22753953); TG(20:2n6/O-18:0/22:4(7Z,10Z,13Z,16Z)) (PMID 22753953); TG(20:2n6/O-18:0/22:5(4Z,7Z,10Z,13Z,16Z)) (PMID 22753953); TG(20:2n6/O-18:0/18:3(9Z,12Z,15Z)) (PMID 22753953); TG(20:2n6/O-18:0/18:4(6Z,9Z,12Z,15Z)) (PMID 22753953); TG(20:2n6/O-18:0/20:4(8Z,11Z,14Z,17Z)) (PMID 22753953); TG(20:2n6/O-18:0/20:5(5Z,8Z,11Z,14Z,17Z)) (PMID 22753953); TG(20:2n6/O-18:0/22:5(7Z,10Z,13Z,16Z,19Z)) (PMID 22753953); TG(20:2n6/O-18:0/22:6(4Z,7Z,10Z,13Z,16Z,19Z)) (PMID 22753953); TG(20:3n6/14:0/20:3n6) (PMID 22753953); TG(20:3n6/14:0/20:4(5Z,8Z,11Z,14Z)) (PMID 22753953); TG(20:3n6/14:0/22:2(13Z,16Z)) (PMID 22753953); TG(20:3n6/14:0/22:4(7Z,10Z,13Z,16Z)) (PMID 22753953); TG(20:3n6/14:0/22:5(4Z,7Z,10Z,13Z,16Z)) (PMID 22753953); TG(20:3n6/14:0/18:3(9Z,12Z,15Z)) (PMID 22753953); TG(20:3n6/14:0/18:4(6Z,9Z,12Z,15Z)) (PMID 22753953); TG(20:3n6/14:0/20:4(8Z,11Z,14Z,17Z)) (PMID 22753953); TG(20:3n6/14:0/20:5(5Z,8Z,11Z,14Z,17Z)) (PMID 22753953); TG(20:3n6/14:0/22:5(7Z,10Z,13Z,16Z,19Z)) (PMID 22753953); TG(20:3n6/14:0/22:6(4Z,7Z,10Z,13Z,16Z,19Z)) (PMID 22753953); TG(20:3n6/14:0/O-18:0) (PMID 22753953); TG(20:3n6/15:0/20:3n6) (PMID 22753953); TG(20:3n6/15:0/20:4(5Z,8Z,11Z,14Z)) (PMID 22753953); TG(20:3n6/15:0/22:2(13Z,16Z)) (PMID 22753953); TG(20:3n6/15:0/22:4(7Z,10Z,13Z,16Z)) (PMID 22753953); TG(20:3n6/15:0/22:5(4Z,7Z,10Z,13Z,16Z)) (PMID 22753953); TG(20:3n6/15:0/18:3(9Z,12Z,15Z)) (PMID 22753953); TG(20:3n6/15:0/18:4(6Z,9Z,12Z,15Z)) (PMID 22753953); TG(20:3n6/15:0/20:4(8Z,11Z,14Z,17Z)) (PMID 22753953); TG(20:3n6/15:0/20:5(5Z,8Z,11Z,14Z,17Z)) (PMID 22753953); TG(20:3n6/15:0/22:5(7Z,10Z,13Z,16Z,19Z)) (PMID 22753953); TG(20:3n6/15:0/22:6(4Z,7Z,10Z,13Z,16Z,19Z)) (PMID 22753953); TG(20:3n6/15:0/O-18:0) (PMID 22753953); TG(20:3n6/16:0/20:3n6) (PMID 22753953); TG(20:3n6/16:0/20:4(5Z,8Z,11Z,14Z)) (PMID 22753953); TG(20:3n6/16:0/22:2(13Z,16Z)) (PMID 22753953); TG(20:3n6/16:0/22:4(7Z,10Z,13Z,16Z)) (PMID 22753953); TG(20:3n6/16:0/22:5(4Z,7Z,10Z,13Z,16Z)) (PMID 22753953); TG(20:3n6/16:0/18:3(9Z,12Z,15Z)) (PMID 22753953); TG(20:3n6/16:0/18:4(6Z,9Z,12Z,15Z)) (PMID 22753953); TG(20:3n6/16:0/20:4(8Z,11Z,14Z,17Z)) (PMID 22753953); TG(20:3n6/16:0/20:5(5Z,8Z,11Z,14Z,17Z)) (PMID 22753953); TG(20:3n6/16:0/22:5(7Z,10Z,13Z,16Z,19Z)) (PMID 22753953); TG(20:3n6/16:0/22:6(4Z,7Z,10Z,13Z,16Z,19Z)) (PMID 22753953); TG(20:3n6/16:0/O-18:0) (PMID 22753953); TG(20:3n6/18:0/20:3n6) (PMID 22753953); TG(20:3n6/18:0/20:4(5Z,8Z,11Z,14Z)) (PMID 22753953); TG(20:3n6/18:0/22:2(13Z,16Z)) (PMID 22753953); TG(20:3n6/18:0/22:4(7Z,10Z,13Z,16Z)) (PMID 22753953); TG(20:3n6/18:0/22:5(4Z,7Z,10Z,13Z,16Z)) (PMID 22753953); TG(20:3n6/18:0/18:3(9Z,12Z,15Z)) (PMID 22753953); TG(20:3n6/18:0/18:4(6Z,9Z,12Z,15Z)) (PMID 22753953); TG(20:3n6/18:0/20:4(8Z,11Z,14Z,17Z)) (PMID 22753953); TG(20:3n6/18:0/20:5(5Z,8Z,11Z,14Z,17Z)) (PMID 22753953); TG(20:3n6/18:0/22:5(7Z,10Z,13Z,16Z,19Z)) (PMID 22753953); TG(20:3n6/18:0/22:6(4Z,7Z,10Z,13Z,16Z,19Z)) (PMID 22753953); TG(20:3n6/18:0/O-18:0) (PMID 22753953); TG(20:3n6/20:0/20:3n6) (PMID 22753953); TG(20:3n6/20:0/20:4(5Z,8Z,11Z,14Z)) (PMID 22753953); TG(20:3n6/20:0/22:2(13Z,16Z)) (PMID 22753953); TG(20:3n6/20:0/22:4(7Z,10Z,13Z,16Z)) (PMID 22753953); TG(20:3n6/20:0/22:5(4Z,7Z,10Z,13Z,16Z)) (PMID 22753953); TG(20:3n6/20:0/18:3(9Z,12Z,15Z)) (PMID 22753953); TG(20:3n6/20:0/18:4(6Z,9Z,12Z,15Z)) (PMID 22753953); TG(20:3n6/20:0/20:4(8Z,11Z,14Z,17Z)) (PMID 22753953); TG(20:3n6/20:0/20:5(5Z,8Z,11Z,14Z,17Z)) (PMID 22753953); TG(20:3n6/20:0/22:5(7Z,10Z,13Z,16Z,19Z)) (PMID 22753953); TG(20:3n6/20:0/22:6(4Z,7Z,10Z,13Z,16Z,19Z)) (PMID 22753953); TG(20:3n6/20:0/O-18:0) (PMID 22753953); TG(20:3n6/22:0/20:3n6) (PMID 22753953); TG(20:3n6/22:0/20:4(5Z,8Z,11Z,14Z)) (PMID 22753953); TG(20:3n6/22:0/22:2(13Z,16Z)) (PMID 22753953); TG(20:3n6/22:0/22:4(7Z,10Z,13Z,16Z)) (PMID 22753953); TG(20:3n6/22:0/22:5(4Z,7Z,10Z,13Z,16Z)) (PMID 22753953); TG(20:3n6/22:0/18:3(9Z,12Z,15Z)) (PMID 22753953); TG(20:3n6/22:0/18:4(6Z,9Z,12Z,15Z)) (PMID 22753953); TG(20:3n6/22:0/20:4(8Z,11Z,14Z,17Z)) (PMID 22753953); TG(20:3n6/22:0/20:5(5Z,8Z,11Z,14Z,17Z)) (PMID 22753953); TG(20:3n6/22:0/22:5(7Z,10Z,13Z,16Z,19Z)) (PMID 22753953); TG(20:3n6/22:0/22:6(4Z,7Z,10Z,13Z,16Z,19Z)) (PMID 22753953); TG(20:3n6/22:0/O-18:0) (PMID 22753953); TG(20:3n6/24:0/20:3n6) (PMID 22753953); TG(20:3n6/24:0/20:4(5Z,8Z,11Z,14Z)) (PMID 22753953); TG(20:3n6/24:0/22:2(13Z,16Z)) (PMID 22753953); TG(20:3n6/24:0/22:4(7Z,10Z,13Z,16Z)) (PMID 22753953); TG(20:3n6/24:0/22:5(4Z,7Z,10Z,13Z,16Z)) (PMID 22753953); TG(20:3n6/24:0/18:3(9Z,12Z,15Z)) (PMID 22753953); TG(20:3n6/24:0/18:4(6Z,9Z,12Z,15Z)) (PMID 22753953); TG(20:3n6/24:0/20:4(8Z,11Z,14Z,17Z)) (PMID 22753953); TG(20:3n6/24:0/20:5(5Z,8Z,11Z,14Z,17Z)) (PMID 22753953); TG(20:3n6/24:0/22:5(7Z,10Z,13Z,16Z,19Z)) (PMID 22753953); TG(20:3n6/24:0/22:6(4Z,7Z,10Z,13Z,16Z,19Z)) (PMID 22753953); TG(20:3n6/24:0/O-18:0) (PMID 22753953); TG(20:3n6/14:1(9Z)/20:3n6) (PMID 22753953); TG(20:3n6/14:1(9Z)/20:4(5Z,8Z,11Z,14Z)) (PMID 22753953); TG(20:3n6/14:1(9Z)/22:2(13Z,16Z)) (PMID 22753953); TG(20:3n6/14:1(9Z)/22:4(7Z,10Z,13Z,16Z)) (PMID 22753953); TG(20:3n6/14:1(9Z)/22:5(4Z,7Z,10Z,13Z,16Z)) (PMID 22753953); TG(20:3n6/14:1(9Z)/18:3(9Z,12Z,15Z)) (PMID 22753953); TG(20:3n6/14:1(9Z)/18:4(6Z,9Z,12Z,15Z)) (PMID 22753953); TG(20:3n6/14:1(9Z)/20:4(8Z,11Z,14Z,17Z)) (PMID 22753953); TG(20:3n6/14:1(9Z)/20:5(5Z,8Z,11Z,14Z,17Z)) (PMID 22753953); TG(20:3n6/14:1(9Z)/22:5(7Z,10Z,13Z,16Z,19Z)) (PMID 22753953); TG(20:3n6/14:1(9Z)/22:6(4Z,7Z,10Z,13Z,16Z,19Z)) (PMID 22753953); TG(20:3n6/14:1(9Z)/O-18:0) (PMID 22753953); TG(20:3n6/16:1(9Z)/20:3n6) (PMID 22753953); TG(20:3n6/16:1(9Z)/20:4(5Z,8Z,11Z,14Z)) (PMID 22753953); TG(20:3n6/16:1(9Z)/22:2(13Z,16Z)) (PMID 22753953); TG(20:3n6/16:1(9Z)/22:4(7Z,10Z,13Z,16Z)) (PMID 22753953); TG(20:3n6/16:1(9Z)/22:5(4Z,7Z,10Z,13Z,16Z)) (PMID 22753953); TG(20:3n6/16:1(9Z)/18:3(9Z,12Z,15Z)) (PMID 22753953); TG(20:3n6/16:1(9Z)/18:4(6Z,9Z,12Z,15Z)) (PMID 22753953); TG(20:3n6/16:1(9Z)/20:4(8Z,11Z,14Z,17Z)) (PMID 22753953); TG(20:3n6/16:1(9Z)/20:5(5Z,8Z,11Z,14Z,17Z)) (PMID 22753953); TG(20:3n6/16:1(9Z)/22:5(7Z,10Z,13Z,16Z,19Z)) (PMID 22753953); TG(20:3n6/16:1(9Z)/22:6(4Z,7Z,10Z,13Z,16Z,19Z)) (PMID 22753953); TG(20:3n6/16:1(9Z)/O-18:0) (PMID 22753953); TG(20:3n6/18:1(11Z)/20:3n6) (PMID 22753953); TG(20:3n6/18:1(11Z)/20:4(5Z,8Z,11Z,14Z)) (PMID 22753953); TG(20:3n6/18:1(11Z)/22:2(13Z,16Z)) (PMID 22753953); TG(20:3n6/18:1(11Z)/22:4(7Z,10Z,13Z,16Z)) (PMID 22753953); TG(20:3n6/18:1(11Z)/22:5(4Z,7Z,10Z,13Z,16Z)) (PMID 22753953); TG(20:3n6/18:1(11Z)/18:3(9Z,12Z,15Z)) (PMID 22753953); TG(20:3n6/18:1(11Z)/18:4(6Z,9Z,12Z,15Z)) (PMID 22753953); TG(20:3n6/18:1(11Z)/20:4(8Z,11Z,14Z,17Z)) (PMID 22753953); TG(20:3n6/18:1(11Z)/20:5(5Z,8Z,11Z,14Z,17Z)) (PMID 22753953); TG(20:3n6/18:1(11Z)/22:5(7Z,10Z,13Z,16Z,19Z)) (PMID 22753953); TG(20:3n6/18:1(11Z)/22:6(4Z,7Z,10Z,13Z,16Z,19Z)) (PMID 22753953); TG(20:3n6/18:1(11Z)/O-18:0) (PMID 22753953); TG(20:3n6/18:1(9Z)/20:3n6) (PMID 22753953); TG(20:3n6/18:1(9Z)/20:4(5Z,8Z,11Z,14Z)) (PMID 22753953); TG(20:3n6/18:1(9Z)/22:2(13Z,16Z)) (PMID 22753953); TG(20:3n6/18:1(9Z)/22:4(7Z,10Z,13Z,16Z)) (PMID 22753953); TG(20:3n6/18:1(9Z)/22:5(4Z,7Z,10Z,13Z,16Z)) (PMID 22753953); TG(20:3n6/18:1(9Z)/18:3(9Z,12Z,15Z)) (PMID 22753953); TG(20:3n6/18:1(9Z)/18:4(6Z,9Z,12Z,15Z)) (PMID 22753953); TG(20:3n6/18:1(9Z)/20:4(8Z,11Z,14Z,17Z)) (PMID 22753953); TG(20:3n6/18:1(9Z)/20:5(5Z,8Z,11Z,14Z,17Z)) (PMID 22753953); TG(20:3n6/18:1(9Z)/22:5(7Z,10Z,13Z,16Z,19Z)) (PMID 22753953); TG(20:3n6/18:1(9Z)/22:6(4Z,7Z,10Z,13Z,16Z,19Z)) (PMID 22753953); TG(20:3n6/18:1(9Z)/O-18:0) (PMID 22753953); TG(20:3n6/20:1(11Z)/20:3n6) (PMID 22753953); TG(20:3n6/20:1(11Z)/20:4(5Z,8Z,11Z,14Z)) (PMID 22753953); TG(20:3n6/20:1(11Z)/22:2(13Z,16Z)) (PMID 22753953); TG(20:3n6/20:1(11Z)/22:4(7Z,10Z,13Z,16Z)) (PMID 22753953); TG(20:3n6/20:1(11Z)/22:5(4Z,7Z,10Z,13Z,16Z)) (PMID 22753953); TG(20:3n6/20:1(11Z)/18:3(9Z,12Z,15Z)) (PMID 22753953); TG(20:3n6/20:1(11Z)/18:4(6Z,9Z,12Z,15Z)) (PMID 22753953); TG(20:3n6/20:1(11Z)/20:4(8Z,11Z,14Z,17Z)) (PMID 22753953); TG(20:3n6/20:1(11Z)/20:5(5Z,8Z,11Z,14Z,17Z)) (PMID 22753953); TG(20:3n6/20:1(11Z)/22:5(7Z,10Z,13Z,16Z,19Z)) (PMID 22753953); TG(20:3n6/20:1(11Z)/22:6(4Z,7Z,10Z,13Z,16Z,19Z)) (PMID 22753953); TG(20:3n6/20:1(11Z)/O-18:0) (PMID 22753953); TG(20:3n6/20:3(5Z,8Z,11Z)/20:3n6) (PMID 22753953); TG(20:3n6/20:3(5Z,8Z,11Z)/20:4(5Z,8Z,11Z,14Z)) (PMID 22753953); TG(20:3n6/20:3(5Z,8Z,11Z)/22:2(13Z,16Z)) (PMID 22753953); TG(20:3n6/20:3(5Z,8Z,11Z)/22:4(7Z,10Z,13Z,16Z)) (PMID 22753953); TG(20:3n6/20:3(5Z,8Z,11Z)/22:5(4Z,7Z,10Z,13Z,16Z)) (PMID 22753953); TG(20:3n6/20:3(5Z,8Z,11Z)/18:3(9Z,12Z,15Z)) (PMID 22753953); TG(20:3n6/20:3(5Z,8Z,11Z)/18:4(6Z,9Z,12Z,15Z)) (PMID 22753953); TG(20:3n6/20:3(5Z,8Z,11Z)/20:4(8Z,11Z,14Z,17Z)) (PMID 22753953); TG(20:3n6/20:3(5Z,8Z,11Z)/20:5(5Z,8Z,11Z,14Z,17Z)) (PMID 22753953); TG(20:3n6/20:3(5Z,8Z,11Z)/22:5(7Z,10Z,13Z,16Z,19Z)) (PMID 22753953); TG(20:3n6/20:3(5Z,8Z,11Z)/22:6(4Z,7Z,10Z,13Z,16Z,19Z)) (PMID 22753953); TG(20:3n6/20:3(5Z,8Z,11Z)/O-18:0) (PMID 22753953); TG(20:3n6/22:1(13Z)/20:3n6) (PMID 22753953); TG(20:3n6/22:1(13Z)/20:4(5Z,8Z,11Z,14Z)) (PMID 22753953); TG(20:3n6/22:1(13Z)/22:2(13Z,16Z)) (PMID 22753953); TG(20:3n6/22:1(13Z)/22:4(7Z,10Z,13Z,16Z)) (PMID 22753953); TG(20:3n6/22:1(13Z)/22:5(4Z,7Z,10Z,13Z,16Z)) (PMID 22753953); TG(20:3n6/22:1(13Z)/18:3(9Z,12Z,15Z)) (PMID 22753953); TG(20:3n6/22:1(13Z)/18:4(6Z,9Z,12Z,15Z)) (PMID 22753953); TG(20:3n6/22:1(13Z)/20:4(8Z,11Z,14Z,17Z)) (PMID 22753953); TG(20:3n6/22:1(13Z)/20:5(5Z,8Z,11Z,14Z,17Z)) (PMID 22753953); TG(20:3n6/22:1(13Z)/22:5(7Z,10Z,13Z,16Z,19Z)) (PMID 22753953); TG(20:3n6/22:1(13Z)/22:6(4Z,7Z,10Z,13Z,16Z,19Z)) (PMID 22753953); TG(20:3n6/22:1(13Z)/O-18:0) (PMID 22753953); TG(20:3n6/24:1(15Z)/20:3n6) (PMID 22753953); TG(20:3n6/24:1(15Z)/20:4(5Z,8Z,11Z,14Z)) (PMID 22753953); TG(20:3n6/24:1(15Z)/22:2(13Z,16Z)) (PMID 22753953); TG(20:3n6/24:1(15Z)/22:4(7Z,10Z,13Z,16Z)) (PMID 22753953); TG(20:3n6/24:1(15Z)/22:5(4Z,7Z,10Z,13Z,16Z)) (PMID 22753953); TG(20:3n6/24:1(15Z)/18:3(9Z,12Z,15Z)) (PMID 22753953); TG(20:3n6/24:1(15Z)/18:4(6Z,9Z,12Z,15Z)) (PMID 22753953); TG(20:3n6/24:1(15Z)/20:4(8Z,11Z,14Z,17Z)) (PMID 22753953); TG(20:3n6/24:1(15Z)/20:5(5Z,8Z,11Z,14Z,17Z)) (PMID 22753953); TG(20:3n6/24:1(15Z)/22:5(7Z,10Z,13Z,16Z,19Z)) (PMID 22753953); TG(20:3n6/24:1(15Z)/22:6(4Z,7Z,10Z,13Z,16Z,19Z)) (PMID 22753953); TG(20:3n6/24:1(15Z)/O-18:0) (PMID 22753953); TG(20:3n6/18:2(9Z,12Z)/20:3n6) (PMID 22753953); TG(20:3n6/18:2(9Z,12Z)/20:4(5Z,8Z,11Z,14Z)) (PMID 22753953); TG(20:3n6/18:2(9Z,12Z)/22:2(13Z,16Z)) (PMID 22753953); TG(20:3n6/18:2(9Z,12Z)/22:4(7Z,10Z,13Z,16Z)) (PMID 22753953); TG(20:3n6/18:2(9Z,12Z)/22:5(4Z,7Z,10Z,13Z,16Z)) (PMID 22753953); TG(20:3n6/18:2(9Z,12Z)/18:3(9Z,12Z,15Z)) (PMID 22753953); TG(20:3n6/18:2(9Z,12Z)/18:4(6Z,9Z,12Z,15Z)) (PMID 22753953); TG(20:3n6/18:2(9Z,12Z)/20:4(8Z,11Z,14Z,17Z)) (PMID 22753953); TG(20:3n6/18:2(9Z,12Z)/20:5(5Z,8Z,11Z,14Z,17Z)) (PMID 22753953); TG(20:3n6/18:2(9Z,12Z)/22:5(7Z,10Z,13Z,16Z,19Z)) (PMID 22753953); TG(20:3n6/18:2(9Z,12Z)/22:6(4Z,7Z,10Z,13Z,16Z,19Z)) (PMID 22753953); TG(20:3n6/18:2(9Z,12Z)/O-18:0) (PMID 22753953); TG(20:3n6/18:3(6Z,9Z,12Z)/20:3n6) (PMID 22753953); TG(20:3n6/18:3(6Z,9Z,12Z)/20:4(5Z,8Z,11Z,14Z)) (PMID 22753953); TG(20:3n6/18:3(6Z,9Z,12Z)/22:2(13Z,16Z)) (PMID 22753953); TG(20:3n6/18:3(6Z,9Z,12Z)/22:4(7Z,10Z,13Z,16Z)) (PMID 22753953); TG(20:3n6/18:3(6Z,9Z,12Z)/22:5(4Z,7Z,10Z,13Z,16Z)) (PMID 22753953); TG(20:3n6/18:3(6Z,9Z,12Z)/18:3(9Z,12Z,15Z)) (PMID 22753953); TG(20:3n6/18:3(6Z,9Z,12Z)/18:4(6Z,9Z,12Z,15Z)) (PMID 22753953); TG(20:3n6/18:3(6Z,9Z,12Z)/20:4(8Z,11Z,14Z,17Z)) (PMID 22753953); TG(20:3n6/18:3(6Z,9Z,12Z)/20:5(5Z,8Z,11Z,14Z,17Z)) (PMID 22753953); TG(20:3n6/18:3(6Z,9Z,12Z)/22:5(7Z,10Z,13Z,16Z,19Z)) (PMID 22753953); TG(20:3n6/18:3(6Z,9Z,12Z)/22:6(4Z,7Z,10Z,13Z,16Z,19Z)) (PMID 22753953); TG(20:3n6/18:3(6Z,9Z,12Z)/O-18:0) (PMID 22753953); TG(20:3n6/20:2n6/20:3n6) (PMID 22753953); TG(20:3n6/20:2n6/20:4(5Z,8Z,11Z,14Z)) (PMID 22753953); TG(20:3n6/20:2n6/22:2(13Z,16Z)) (PMID 22753953); TG(20:3n6/20:2n6/22:4(7Z,10Z,13Z,16Z)) (PMID 22753953); TG(20:3n6/20:2n6/22:5(4Z,7Z,10Z,13Z,16Z)) (PMID 22753953); TG(20:3n6/20:2n6/18:3(9Z,12Z,15Z)) (PMID 22753953); TG(20:3n6/20:2n6/18:4(6Z,9Z,12Z,15Z)) (PMID 22753953); TG(20:3n6/20:2n6/20:4(8Z,11Z,14Z,17Z)) (PMID 22753953); TG(20:3n6/20:2n6/20:5(5Z,8Z,11Z,14Z,17Z)) (PMID 22753953); TG(20:3n6/20:2n6/22:5(7Z,10Z,13Z,16Z,19Z)) (PMID 22753953); TG(20:3n6/20:2n6/22:6(4Z,7Z,10Z,13Z,16Z,19Z)) (PMID 22753953); TG(20:3n6/20:2n6/O-18:0) (PMID 22753953); TG(20:3n6/20:3n6/20:3n6) (PMID 22753953); TG(20:3n6/20:3n6/20:4(5Z,8Z,11Z,14Z)) (PMID 22753953); TG(20:3n6/20:3n6/22:2(13Z,16Z)) (PMID 22753953); TG(20:3n6/20:3n6/22:4(7Z,10Z,13Z,16Z)) (PMID 22753953); TG(20:3n6/20:3n6/22:5(4Z,7Z,10Z,13Z,16Z)) (PMID 22753953); TG(20:3n6/20:3n6/18:3(9Z,12Z,15Z)) (PMID 22753953); TG(20:3n6/20:3n6/18:4(6Z,9Z,12Z,15Z)) (PMID 22753953); TG(20:3n6/20:3n6/20:4(8Z,11Z,14Z,17Z)) (PMID 22753953); TG(20:3n6/20:3n6/20:5(5Z,8Z,11Z,14Z,17Z)) (PMID 22753953); TG(20:3n6/20:3n6/22:5(7Z,10Z,13Z,16Z,19Z)) (PMID 22753953); TG(20:3n6/20:3n6/22:6(4Z,7Z,10Z,13Z,16Z,19Z)) (PMID 22753953); TG(20:3n6/20:3n6/O-18:0) (PMID 22753953); TG(20:3n6/20:4(5Z,8Z,11Z,14Z)/20:3n6) (PMID 22753953); TG(20:3n6/20:4(5Z,8Z,11Z,14Z)/20:4(5Z,8Z,11Z,14Z)) (PMID 22753953); TG(20:3n6/20:4(5Z,8Z,11Z,14Z)/22:2(13Z,16Z)) (PMID 22753953); TG(20:3n6/20:4(5Z,8Z,11Z,14Z)/22:4(7Z,10Z,13Z,16Z)) (PMID 22753953); TG(20:3n6/20:4(5Z,8Z,11Z,14Z)/22:5(4Z,7Z,10Z,13Z,16Z)) (PMID 22753953); TG(20:3n6/20:4(5Z,8Z,11Z,14Z)/18:3(9Z,12Z,15Z)) (PMID 22753953); TG(20:3n6/20:4(5Z,8Z,11Z,14Z)/18:4(6Z,9Z,12Z,15Z)) (PMID 22753953); TG(20:3n6/20:4(5Z,8Z,11Z,14Z)/20:4(8Z,11Z,14Z,17Z)) (PMID 22753953); TG(20:3n6/20:4(5Z,8Z,11Z,14Z)/20:5(5Z,8Z,11Z,14Z,17Z)) (PMID 22753953); TG(20:3n6/20:4(5Z,8Z,11Z,14Z)/22:5(7Z,10Z,13Z,16Z,19Z)) (PMID 22753953); TG(20:3n6/20:4(5Z,8Z,11Z,14Z)/22:6(4Z,7Z,10Z,13Z,16Z,19Z)) (PMID 22753953); TG(20:3n6/20:4(5Z,8Z,11Z,14Z)/O-18:0) (PMID 22753953); TG(20:3n6/22:2(13Z,16Z)/20:3n6) (PMID 22753953); TG(20:3n6/22:2(13Z,16Z)/20:4(5Z,8Z,11Z,14Z)) (PMID 22753953); TG(20:3n6/22:2(13Z,16Z)/22:2(13Z,16Z)) (PMID 22753953); TG(20:3n6/22:2(13Z,16Z)/22:4(7Z,10Z,13Z,16Z)) (PMID 22753953); TG(20:3n6/22:2(13Z,16Z)/22:5(4Z,7Z,10Z,13Z,16Z)) (PMID 22753953); TG(20:3n6/22:2(13Z,16Z)/18:3(9Z,12Z,15Z)) (PMID 22753953)